# Fatty acid biosynthesis - Altererythrobacter sp. N1
KEGG pathway altn00061
Organism: Altererythrobacter sp. N1 (Prokaryotes > Bacteria > Alphaproteobacteria > Altererythrobacter)
The steps and any description are KEGG's general ones. This genome's genes are matched to them by orthology.
Only part of this genome's gene assignments is listed here.
Class: Metabolism > Lipid metabolism

## Fatty acid biosynthesis, elongation (module M00083, complete in this genome)
1) Acetyl-[acyl-carrier protein] + Malonyl-[acyl-carrier protein] => Acetoacetyl-[acp]. Acetyl-[acyl-carrier protein] + Malonyl-[acyl-carrier protein] <=> Acetoacetyl-[acp] + CO2 + Acyl-carrier protein (R04355, EC 2.3.1.179). Catalysed by 3-oxoacyl-[acyl-carrier-protein] synthase II: fabF (LBX01_09405).
2) Acetoacetyl-[acp] <=> (3R)-3-Hydroxybutanoyl-[acyl-carrier protein]. (3R)-3-Hydroxybutanoyl-[acyl-carrier protein] + NADP+ <=> Acetoacetyl-[acp] + NADPH + H+ (R04533, EC 1.1.1.100). Catalysed by 3-oxoacyl-[acyl-carrier protein] reductase: LBX01_10925.
3) (3R)-3-Hydroxybutanoyl-[acyl-carrier protein] <=> But-2-enoyl-[acyl-carrier protein]. (3R)-3-Hydroxybutanoyl-[acyl-carrier protein] <=> But-2-enoyl-[acyl-carrier protein] + H2O (R04428, EC 4.2.1.59). Catalysed by 3-hydroxyacyl-[acyl-carrier-protein] dehydratase: fabZ (LBX01_14735).
4) But-2-enoyl-[acyl-carrier protein] <=> Butyryl-[acp]. Butyryl-[acp] + NAD+ <=> But-2-enoyl-[acyl-carrier protein] + NADH + H+ (R04429, EC 1.3.1.9). Catalysed by enoyl-[acyl-carrier protein] reductase I: fabI (LBX01_03045), fabI (LBX01_04130). Alternatively: Butyryl-[acp] + NADP+ <=> But-2-enoyl-[acyl-carrier protein] + NADPH + H+ (R04430, EC 1.3.1.10). Catalysed by enoyl-[acyl-carrier protein] reductase I: fabI.
5) Butyryl-[acp] + Malonyl-[acyl-carrier protein] => 3-Oxohexanoyl-[acp]. Butyryl-[acp] + Malonyl-[acyl-carrier protein] <=> 3-Oxohexanoyl-[acp] + CO2 + Acyl-carrier protein (R04952, EC 2.3.1.179). Catalysed by 3-oxoacyl-[acyl-carrier-protein] synthase II: fabF.
6) 3-Oxohexanoyl-[acp] <=> (3R)-3-Hydroxyhexanoyl-[acyl-carrier protein]. (3R)-3-Hydroxyhexanoyl-[acyl-carrier protein] + NADP+ <=> 3-Oxohexanoyl-[acp] + NADPH + H+ (R04953, EC 1.1.1.100). Catalysed by 3-oxoacyl-[acyl-carrier protein] reductase: LBX01_10925.
7) (3R)-3-Hydroxyhexanoyl-[acyl-carrier protein] <=> trans-Hex-2-enoyl-[acp]. (3R)-3-Hydroxyhexanoyl-[acyl-carrier protein] <=> trans-Hex-2-enoyl-[acp] + H2O (R04954, EC 4.2.1.59). Catalysed by 3-hydroxyacyl-[acyl-carrier-protein] dehydratase: fabZ.
8) trans-Hex-2-enoyl-[acp] <=> Hexanoyl-[acp]. Hexanoyl-[acp] + NAD+ <=> trans-Hex-2-enoyl-[acp] + NADH + H+ (R04955, EC 1.3.1.9). Catalysed by enoyl-[acyl-carrier protein] reductase I: fabI. Alternatively: Hexanoyl-[acp] + NADP+ <=> trans-Hex-2-enoyl-[acp] + NADPH + H+ (R04956, EC 1.3.1.10). Catalysed by enoyl-[acyl-carrier protein] reductase I: fabI.
9) Hexanoyl-[acp] + Malonyl-[acyl-carrier protein] => 3-Oxooctanoyl-[acp]. Hexanoyl-[acp] + Malonyl-[acyl-carrier protein] <=> 3-Oxooctanoyl-[acp] + CO2 + Acyl-carrier protein (R04957, EC 2.3.1.179). Catalysed by 3-oxoacyl-[acyl-carrier-protein] synthase II: fabF.
10) 3-Oxooctanoyl-[acp] <=> (3R)-3-Hydroxyoctanoyl-[acyl-carrier protein]. (3R)-3-Hydroxyoctanoyl-[acyl-carrier protein] + NADP+ <=> 3-Oxooctanoyl-[acp] + NADPH + H+ (R04536, EC 1.1.1.100). Catalysed by 3-oxoacyl-[acyl-carrier protein] reductase: LBX01_10925.
11) (3R)-3-Hydroxyoctanoyl-[acyl-carrier protein] <=> trans-Oct-2-enoyl-[acp]. (3R)-3-Hydroxyoctanoyl-[acyl-carrier protein] <=> trans-Oct-2-enoyl-[acp] + H2O (R04537, EC 4.2.1.59). Catalysed by 3-hydroxyacyl-[acyl-carrier-protein] dehydratase: fabZ.
12) trans-Oct-2-enoyl-[acp] <=> Octanoyl-[acp]. Octanoyl-[acp] + NAD+ <=> trans-Oct-2-enoyl-[acp] + NADH + H+ (R04958, EC 1.3.1.9). Catalysed by enoyl-[acyl-carrier protein] reductase I: fabI. Alternatively: Octanoyl-[acp] + NADP+ <=> trans-Oct-2-enoyl-[acp] + NADPH + H+ (R04959, EC 1.3.1.10). Catalysed by enoyl-[acyl-carrier protein] reductase I: fabI.
13) Octanoyl-[acp] + Malonyl-[acyl-carrier protein] => 3-Oxodecanoyl-[acp]. Octanoyl-[acp] + Malonyl-[acyl-carrier protein] <=> 3-Oxodecanoyl-[acp] + CO2 + Acyl-carrier protein (R04960, EC 2.3.1.179). Catalysed by 3-oxoacyl-[acyl-carrier-protein] synthase II: fabF.
14) 3-Oxodecanoyl-[acp] <=> (3R)-3-Hydroxydecanoyl-[acyl-carrier protein]. (3R)-3-Hydroxydecanoyl-[acyl-carrier protein] + NADP+ <=> 3-Oxodecanoyl-[acp] + NADPH (R04534, EC 1.1.1.100). Catalysed by 3-oxoacyl-[acyl-carrier protein] reductase: LBX01_10925.
15) (3R)-3-Hydroxydecanoyl-[acyl-carrier protein] <=> trans-Dec-2-enoyl-[acp]. (3R)-3-Hydroxydecanoyl-[acyl-carrier protein] <=> trans-Dec-2-enoyl-[acp] + H2O (R04535, EC 4.2.1.59). Catalysed by 3-hydroxyacyl-[acyl-carrier-protein] dehydratase: fabZ.
16) trans-Dec-2-enoyl-[acp] <=> Decanoyl-[acp]. Decanoyl-[acp] + NAD+ <=> trans-Dec-2-enoyl-[acp] + NADH + H+ (R04961, EC 1.3.1.9). Catalysed by enoyl-[acyl-carrier protein] reductase I: fabI. Alternatively: Decanoyl-[acp] + NADP+ <=> trans-Dec-2-enoyl-[acp] + NADPH + H+ (R04962, EC 1.3.1.10). Catalysed by enoyl-[acyl-carrier protein] reductase I: fabI.
17) Decanoyl-[acp] + Malonyl-[acyl-carrier protein] => 3-Oxododecanoyl-[acp]. Decanoyl-[acp] + Malonyl-[acyl-carrier protein] <=> 3-Oxododecanoyl-[acp] + CO2 + Acyl-carrier protein (R04963, EC 2.3.1.179). Catalysed by 3-oxoacyl-[acyl-carrier-protein] synthase II: fabF.
18) 3-Oxododecanoyl-[acp] <=> (3R)-3-Hydroxydodecanoyl-[acyl-carrier protein]. (3R)-3-Hydroxydodecanoyl-[acyl-carrier protein] + NADP+ <=> 3-Oxododecanoyl-[acp] + NADPH + H+ (R04964, EC 1.1.1.100). Catalysed by 3-oxoacyl-[acyl-carrier protein] reductase: LBX01_10925.
19) (3R)-3-Hydroxydodecanoyl-[acyl-carrier protein] <=> trans-Dodec-2-enoyl-[acp]. (3R)-3-Hydroxydodecanoyl-[acyl-carrier protein] <=> trans-Dodec-2-enoyl-[acp] + H2O (R04965, EC 4.2.1.59). Catalysed by 3-hydroxyacyl-[acyl-carrier-protein] dehydratase: fabZ.
20) trans-Dodec-2-enoyl-[acp] <=> Dodecanoyl-[acyl-carrier protein]. Dodecanoyl-[acyl-carrier protein] + NAD+ <=> trans-Dodec-2-enoyl-[acp] + NADH + H+ (R04724, EC 1.3.1.9). Catalysed by enoyl-[acyl-carrier protein] reductase I: fabI. Alternatively: Dodecanoyl-[acyl-carrier protein] + NADP+ <=> trans-Dodec-2-enoyl-[acp] + NADPH + H+ (R04725, EC 1.3.1.10). Catalysed by enoyl-[acyl-carrier protein] reductase I: fabI.
21) Dodecanoyl-[acyl-carrier protein] + Malonyl-[acyl-carrier protein] => 3-Oxotetradecanoyl-[acp]. Dodecanoyl-[acyl-carrier protein] + Malonyl-[acyl-carrier protein] <=> 3-Oxotetradecanoyl-[acp] + CO2 + Acyl-carrier protein (R04726, EC 2.3.1.179). Catalysed by 3-oxoacyl-[acyl-carrier-protein] synthase II: fabF.
22) 3-Oxotetradecanoyl-[acp] <=> (3R)-3-Hydroxytetradecanoyl-[acyl-carrier protein]. (3R)-3-Hydroxytetradecanoyl-[acyl-carrier protein] + NADP+ <=> 3-Oxotetradecanoyl-[acp] + NADPH + H+ (R04566, EC 1.1.1.100). Catalysed by 3-oxoacyl-[acyl-carrier protein] reductase: LBX01_10925.
23) (3R)-3-Hydroxytetradecanoyl-[acyl-carrier protein] <=> trans-Tetradec-2-enoyl-[acp]. (3R)-3-Hydroxytetradecanoyl-[acyl-carrier protein] <=> trans-Tetradec-2-enoyl-[acp] + H2O (R04568, EC 4.2.1.59). Catalysed by 3-hydroxyacyl-[acyl-carrier-protein] dehydratase: fabZ.
24) trans-Tetradec-2-enoyl-[acp] <=> Tetradecanoyl-[acp]. Tetradecanoyl-[acp] + NAD+ <=> trans-Tetradec-2-enoyl-[acp] + NADH + H+ (R04966, EC 1.3.1.9). Catalysed by enoyl-[acyl-carrier protein] reductase I: fabI. Alternatively: Tetradecanoyl-[acp] + NADP+ <=> trans-Tetradec-2-enoyl-[acp] + NADPH + H+ (R04967, EC 1.3.1.10). Catalysed by enoyl-[acyl-carrier protein] reductase I: fabI.
25) Tetradecanoyl-[acp] + Malonyl-[acyl-carrier protein] => 3-Oxohexadecanoyl-[acp]. Tetradecanoyl-[acp] + Malonyl-[acyl-carrier protein] <=> 3-Oxohexadecanoyl-[acp] + CO2 + Acyl-carrier protein (R04968, EC 2.3.1.179). Catalysed by 3-oxoacyl-[acyl-carrier-protein] synthase II: fabF.
26) 3-Oxohexadecanoyl-[acp] <=> (3R)-3-Hydroxypalmitoyl-[acyl-carrier protein]. (3R)-3-Hydroxypalmitoyl-[acyl-carrier protein] + NADP+ <=> 3-Oxohexadecanoyl-[acp] + NADPH + H+ (R04543, EC 1.1.1.100). Catalysed by 3-oxoacyl-[acyl-carrier protein] reductase: LBX01_10925.
27) (3R)-3-Hydroxypalmitoyl-[acyl-carrier protein] <=> trans-Hexadec-2-enoyl-[acp]. (3R)-3-Hydroxypalmitoyl-[acyl-carrier protein] <=> trans-Hexadec-2-enoyl-[acp] + H2O (R04544, EC 4.2.1.59). Catalysed by 3-hydroxyacyl-[acyl-carrier-protein] dehydratase: fabZ.
28) trans-Hexadec-2-enoyl-[acp] <=> Hexadecanoyl-[acp]. Hexadecanoyl-[acp] + NAD+ <=> trans-Hexadec-2-enoyl-[acp] + NADH + H+ (R04969, EC 1.3.1.9). Catalysed by enoyl-[acyl-carrier protein] reductase I: fabI. Alternatively: Hexadecanoyl-[acp] + NADP+ <=> trans-Hexadec-2-enoyl-[acp] + NADPH + H+ (R04970, EC 1.3.1.10). Catalysed by enoyl-[acyl-carrier protein] reductase I: fabI.

## Further reactions
- Acetyl-CoA <=> Malonyl-CoA. ATP + Acetyl-CoA + HCO3- <=> ADP + Orthophosphate + Malonyl-CoA (R00742, EC 6.4.1.2). Catalysed by acetyl-CoA carboxylase, biotin carboxylase subunit: accC (LBX01_07150); acetyl-CoA carboxylase carboxyl transferase subunit beta: accD (LBX01_13230); acetyl-CoA carboxylase biotin carboxyl carrier protein: accB (LBX01_07155).
- Malonyl-CoA => Malonyl-[acyl-carrier protein]. Malonyl-CoA + Acyl-carrier protein <=> CoA + Malonyl-[acyl-carrier protein] (R01626, EC 2.3.1.39). Catalysed by [acyl-carrier-protein] S-malonyltransferase: fabD (LBX01_12965).
- Hexadecanoic acid => Palmitoyl-CoA. ATP + Hexadecanoic acid + CoA <=> AMP + Palmitoyl-CoA + Diphosphate (R01280, EC 6.2.1.3). Catalysed by long-chain-fatty-acid---CoA ligase: LBX01_06780.
- Acyl-[acyl-carrier protein] + Malonyl-[acyl-carrier protein] => 3-Oxoacyl-[acyl-carrier protein]. Acyl-[acyl-carrier protein] + Malonyl-[acyl-carrier protein] <=> 3-Oxoacyl-[acyl-carrier protein] + CO2 + Acyl-carrier protein (R02768, EC 2.3.1.179). Catalysed by 3-oxoacyl-[acyl-carrier-protein] synthase II: fabF.
- 3-Oxoacyl-[acyl-carrier protein] <=> (3R)-3-Hydroxyacyl-[acyl-carrier protein]. (3R)-3-Hydroxyacyl-[acyl-carrier protein] + NADP+ <=> 3-Oxoacyl-[acyl-carrier protein] + NADPH + H+ (R02767, EC 1.1.1.100). Catalysed by 3-oxoacyl-[acyl-carrier protein] reductase: LBX01_10925.
- (3R)-3-Hydroxyacyl-[acyl-carrier protein] <=> trans-2,3-Dehydroacyl-[acyl-carrier protein]. (3R)-3-Hydroxyacyl-[acyl-carrier protein] <=> trans-2,3-Dehydroacyl-[acyl-carrier protein] + H2O (R10208, EC 4.2.1.59). Catalysed by 3-hydroxyacyl-[acyl-carrier-protein] dehydratase: fabZ.
- trans-2,3-Dehydroacyl-[acyl-carrier protein] <=> Acyl-[acyl-carrier protein]. Acyl-[acyl-carrier protein] + NAD+ <=> trans-2,3-Dehydroacyl-[acyl-carrier protein] + NADH + H+ (R01403, EC 1.3.1.9). Catalysed by enoyl-[acyl-carrier protein] reductase I: fabI.
- trans-2,3-Dehydroacyl-[acyl-carrier protein] <=> Acyl-[acyl-carrier protein]. Acyl-[acyl-carrier protein] + NADP+ <=> trans-2,3-Dehydroacyl-[acyl-carrier protein] + NADPH + H+ (R01404, EC 1.3.1.10). Catalysed by enoyl-[acyl-carrier protein] reductase I: fabI.
- Hexadecanoyl-[acp] + Malonyl-[acyl-carrier protein] => 3-Oxostearoyl-[acp]. Hexadecanoyl-[acp] + Malonyl-[acyl-carrier protein] <=> 3-Oxostearoyl-[acp] + Acyl-carrier protein + CO2 (R07762, EC 2.3.1.179). Catalysed by 3-oxoacyl-[acyl-carrier-protein] synthase II: fabF.
- 3-Oxostearoyl-[acp] <=> (3R)-3-Hydroxyoctadecanoyl-[acyl-carrier protein]. 3-Oxostearoyl-[acp] + NADPH + H+ <=> (3R)-3-Hydroxyoctadecanoyl-[acyl-carrier protein] + NADP+ (R07763, EC 1.1.1.100). Catalysed by 3-oxoacyl-[acyl-carrier protein] reductase: LBX01_10925.
- (3R)-3-Hydroxyoctadecanoyl-[acyl-carrier protein] <=> (2E)-Octadecenoyl-[acp]. (3R)-3-Hydroxyoctadecanoyl-[acyl-carrier protein] <=> (2E)-Octadecenoyl-[acp] + H2O (R07764, EC 2.3.1.-, 4.2.1.-). Catalysed by 3-hydroxyacyl-[acyl-carrier-protein] dehydratase: fabZ.
- (2E)-Octadecenoyl-[acp] <=> Octadecanoyl-[acyl-carrier protein]. (2E)-Octadecenoyl-[acp] + NADH + H+ <=> Octadecanoyl-[acyl-carrier protein] + NAD+ (R07765, EC 1.3.1.9). Catalysed by enoyl-[acyl-carrier protein] reductase I: fabI.
- Long-chain fatty acid => Long-chain acyl-CoA. ATP + Long-chain fatty acid + CoA <=> AMP + Diphosphate + Long-chain acyl-CoA (R00390, EC 6.2.1.3). Catalysed by long-chain-fatty-acid---CoA ligase: LBX01_06780.

## Modules complete in this genome
- beta-Oxidation, acyl-CoA synthesis (M00086)
- Fatty acid biosynthesis, elongation (M00083)
